AGORA2 Yersinia enterocolitica subsp palearctica Y11: Transport, periplasmatic (part 2 of 2)
Organism: Yersinia enterocolitica subsp palearctica Y11
352 reactions.

reaction | equation | compartment | EC | gene rule | PMID
Transport of Glycylleucine by the Apical Pept1 Amino Acid Transporters, periplasmatic | Glycylleucine [periplasm] + H+ [periplasm] -> Glycylleucine [cytosol] + H+ [cytosol] | several | - | - | -
Glycyl-L-methionine diffusion extracellular to periplasm | Glycyl-L-methionine [extracellular space] <-> Glycyl-L-methionine [periplasm] | several | - | - | -
Glycyl-L-methionine transport via ABC system, periplasmatic | ATP [cytosol] + Glycyl-L-methionine [periplasm] + H2O [cytosol] -> ADP [cytosol] + Glycyl-L-methionine [cytosol] + H+ [cytosol] + phosphate [cytosol] | several | - | - | -
Glycylphenylalanine diffusion extracellular to periplasm | Glycylphenylalanine [extracellular space] <-> Glycylphenylalanine [periplasm] | several | - | - | -
Glycyl-L-phenylalanine transport via ABC system, periplasmatic | ATP [cytosol] + Glycylphenylalanine [periplasm] + H2O [cytosol] -> ADP [cytosol] + Glycylphenylalanine [cytosol] + H+ [cytosol] + phosphate [cytosol] | several | - | - | -
Glycylproline diffusion extracellular to periplasm | Glycylproline [extracellular space] <-> Glycylproline [periplasm] | several | - | - | -
Glycyl-L-proline transport via ABC system, periplasmatic | ATP [cytosol] + Glycylproline [periplasm] + H2O [cytosol] -> ADP [cytosol] + Glycylproline [cytosol] + H+ [cytosol] + phosphate [cytosol] | several | - | - | -
Glycyl-L-tyrosine diffusion extracellular to periplasm | Glycyl-L-tyrosine [extracellular space] <-> Glycyl-L-tyrosine [periplasm] | several | - | - | -
Glycyl-L-tyrosine transport via ABC system, periplasmatic | ATP [cytosol] + Glycyl-L-tyrosine [periplasm] + H2O [cytosol] -> ADP [cytosol] + Glycyl-L-tyrosine [cytosol] + H+ [cytosol] + phosphate [cytosol] | several | - | - | -
Glycine diffusion extracellular to periplasm | Glycine [extracellular space] <-> Glycine [periplasm] | several | - | - | -
Glycine Reversible Transport via Proton Symport, periplasmatic | Glycine [periplasm] + H+ [periplasm] <-> Glycine [cytosol] + H+ [cytosol] | several | - | - | -
Water diffusion extracellular to periplasm | H2O [extracellular space] <-> H2O [periplasm] | several | - | - | -
H2O Transport via Diffusion, periplasmatic | H2O [periplasm] <-> H2O [cytosol] | several | - | - | -
Hydrogen sulfide diffusion extracellular to periplasm | Hydrogen sulfide [extracellular space] <-> Hydrogen sulfide [periplasm] | several | - | - | -
h2s transport (diffusion), periplasmatic | Hydrogen sulfide [periplasm] <-> Hydrogen sulfide [cytosol] | several | - | - | -
Hexadecanoate (n-C16:0) diffusion extracellular to periplasm | Hexadecanoate (n-C16:0) [extracellular space] <-> Hexadecanoate (n-C16:0) [periplasm] | several | - | - | -
Hexadecanoate transport via proton symport, periplasmatic | H+ [periplasm] + Hexadecanoate (n-C16:0) [periplasm] -> H+ [cytosol] + Hexadecanoate (n-C16:0) [cytosol] | several | - | - | -
Mercury (Hg+2) ABC transporter, periplasmatic | ATP [cytosol] + H2O [cytosol] + Hg2+ [cytosol] -> ADP [cytosol] + H+ [cytosol] + Hg2+ [periplasm] + phosphate [cytosol] | several | - | - | -
Hg2+ diffusion extracellular to periplasm | Hg2+ [extracellular space] <-> Hg2+ [periplasm] | several | - | - | -
L-histidine diffusion extracellular to periplasm | L-histidine [extracellular space] <-> L-histidine [periplasm] | several | - | - | -
Transport of L-Histidine by Y+ Transporter, periplasmatic | L-histidine [cytosol] <-> L-histidine [periplasm] | several | - | - | -
L-histidine transport via ABC system, periplasmatic | ATP [cytosol] + H2O [cytosol] + L-histidine [periplasm] -> ADP [cytosol] + H+ [cytosol] + L-histidine [cytosol] + phosphate [cytosol] | several | 3.6.3.21 | - | -
Hypoxanthine diffusion extracellular to periplasm | Hypoxanthine [extracellular space] <-> Hypoxanthine [periplasm] | several | - | - | -
Hypoxanthine Transport, periplasmatic | Hypoxanthine [periplasm] <-> Hypoxanthine [cytosol] | several | - | - | -
proton diffusion extracellular to periplasm | H+ [extracellular space] <-> H+ [periplasm] | several | - | - | -
L-isoleucine diffusion extracellular to periplasm | L-isoleucine [extracellular space] <-> L-isoleucine [periplasm] | several | - | - | -
L-isoleucine transport via ABC system, periplasmatic | ATP [cytosol] + H2O [cytosol] + L-isoleucine [periplasm] -> ADP [cytosol] + H+ [cytosol] + L-isoleucine [cytosol] + phosphate [cytosol] | several | - | - | -
L-isoleucine reversible transport via proton symport, periplasmatic | H+ [periplasm] + L-isoleucine [periplasm] <-> H+ [cytosol] + L-isoleucine [cytosol] | several | - | - | -
Transport of L-Isoleucine  via Sodium Symport, periplasmatic | L-isoleucine [periplasm] + Sodium [periplasm] -> L-isoleucine [cytosol] + Sodium [cytosol] | several | - | - | -
Kestopentaose (4 fru, 1 glc inulin-type fructo-oligosaccharide) diffusion extracellular to periplasm | Kestopentaose (4 fru, 1 glc inulin-type fructo-oligosaccharide) [extracellular space] <-> Kestopentaose (4 fru, 1 glc inulin-type fructo-oligosaccharide) [periplasm] | several | - | - | -
Kestotetraose (3 fru, 1 glc inulin-type fructo-oligosaccharide) diffusion extracellular to periplasm | Kestotetraose (3 fru, 1 glc inulin-type fructo-oligosaccharide) [extracellular space] <-> Kestotetraose (3 fru, 1 glc inulin-type fructo-oligosaccharide) [periplasm] | several | - | - | -
Kestose (2 fru, 1 glc inulin-type fructo-oligosaccharide) diffusion extracellular to periplasm | Kestose (2 fru, 1 glc inulin-type fructo-oligosaccharide) [extracellular space] <-> Kestose (2 fru, 1 glc inulin-type fructo-oligosaccharide) [periplasm] | several | - | - | -
Lactulose diffusion extracellular to periplasm | Lactulose [extracellular space] <-> Lactulose [periplasm] | several | - | - | -
D-lactate diffusion extracellular to periplasm | D-lactate [extracellular space] <-> D-lactate [periplasm] | several | - | - | -
D-Lactate Transport via Proton Symport, periplasmatic | H+ [periplasm] + D-lactate [periplasm] <-> H+ [cytosol] + D-lactate [cytosol] | several | - | - | -
L-leucine diffusion extracellular to periplasm | L-leucine [extracellular space] <-> L-leucine [periplasm] | several | - | - | -
L-leucine transport via ABC system, periplasmatic | ATP [cytosol] + H2O [cytosol] + L-leucine [periplasm] -> ADP [cytosol] + H+ [cytosol] + L-leucine [cytosol] + phosphate [cytosol] | several | - | - | -
L-leucine reversible transport via proton symport, periplasmatic | H+ [periplasm] + L-leucine [periplasm] <-> H+ [cytosol] + L-leucine [cytosol] | several | - | - | -
Transport of L-Leucine via Sodium Symport, periplasmatic | L-leucine [periplasm] + Sodium [periplasm] -> L-leucine [cytosol] + Sodium [cytosol] | several | - | - | -
L-lysine diffusion extracellular to periplasm | L-lysine [extracellular space] <-> L-lysine [periplasm] | several | - | - | -
L-lysine transport out via proton antiport (cytoplasm to extracellular), periplasmatic | H+ [periplasm] + L-lysine [cytosol] -> H+ [cytosol] + L-lysine [periplasm] | several | - | - | -
Glycodeoxycholic Acid diffusion extracellular to periplasm | Glycodeoxycholic Acid [extracellular space] <-> Glycodeoxycholic Acid [periplasm] | several | - | - | -
Maltohexaose diffusion extracellular to periplasm | Maltohexaose [extracellular space] <-> Maltohexaose [periplasm] | several | - | - | -
maltohexaose transport via ABC system, periplasmatic | ATP [cytosol] + H2O [cytosol] + Maltohexaose [periplasm] -> ADP [cytosol] + H+ [cytosol] + Maltohexaose [cytosol] + phosphate [cytosol] | several | - | - | -
maltotriose diffusion extracellular to periplasm | maltotriose [extracellular space] <-> maltotriose [periplasm] | several | - | - | -
Maltotriose transport via ABC system, periplasmatic | ATP [cytosol] + H2O [cytosol] + maltotriose [periplasm] -> ADP [cytosol] + H+ [cytosol] + maltotriose [cytosol] + phosphate [cytosol] | several | 3.6.3 | - | -
Maltose diffusion extracellular to periplasm | Maltose [extracellular space] <-> Maltose [periplasm] | several | - | - | -
maltose transport via ABC system, periplasmatic | ATP [cytosol] + H2O [cytosol] + Maltose [periplasm] -> ADP [cytosol] + H+ [cytosol] + Maltose [cytosol] + phosphate [cytosol] | several | 3.6.3.19 | - | -
maltose transport via PEP:Pyr PTS, periplasmatic | Maltose [periplasm] + Phosphoenolpyruvate [cytosol] -> Maltose 6-phosphate [cytosol] + Pyruvate [cytosol] | several | - | - | -
(S)-malate(2-) diffusion extracellular to periplasm | L-malate [extracellular space] <-> L-malate [periplasm] | several | - | - | -
Malate transport via proton symport (2 H), periplasmatic | 2 H+ [periplasm] + L-malate [periplasm] -> 2 H+ [cytosol] + L-malate [cytosol] | several | - | - | -
D-Mannose diffusion extracellular to periplasm | D-Mannose [extracellular space] <-> D-Mannose [periplasm] | several | - | - | -
mannose transport via ABC transporter, periplasmatic | ATP [cytosol] + H2O [cytosol] + D-Mannose [periplasm] -> ADP [cytosol] + H+ [cytosol] + D-Mannose [cytosol] + phosphate [cytosol] | several | - | - | -
D-mannose transport via PEP:Pyr PTS, periplasmatic | D-Mannose [periplasm] + Phosphoenolpyruvate [cytosol] -> D-Mannose 6-phosphate [cytosol] + Pyruvate [cytosol] | several | - | - | -
methanol diffusion extracellular to periplasm | methanol [extracellular space] <-> methanol [periplasm] | several | - | - | -
Methanol Diffusion, periplasmatic | methanol [periplasm] <-> methanol [cytosol] | several | - | - | -
L-methionyl-L-alanine diffusion extracellular to periplasm | L-methionyl-L-alanine [extracellular space] <-> L-methionyl-L-alanine [periplasm] | several | - | - | -
L-methionyl-L-alanine transport via ABC system, periplasmatic | ATP [cytosol] + H2O [cytosol] + L-methionyl-L-alanine [periplasm] -> ADP [cytosol] + H+ [cytosol] + L-methionyl-L-alanine [cytosol] + phosphate [cytosol] | several | - | - | -
L-methionine-R-sulfoxide diffusion extracellular to periplasm | L-methionine-R-sulfoxide [extracellular space] <-> L-methionine-R-sulfoxide [periplasm] | several | - | - | -
L-methionine R-oxide transport via ABC system, periplasmatic | ATP [cytosol] + H2O [cytosol] + L-methionine-R-sulfoxide [periplasm] -> ADP [cytosol] + H+ [cytosol] + L-methionine-R-sulfoxide [cytosol] + phosphate [cytosol] | several | - | - | -
L-Methionine Sulfoxide diffusion extracellular to periplasm | L-Methionine Sulfoxide [extracellular space] <-> L-Methionine Sulfoxide [periplasm] | several | - | - | -
L-methionine S-oxide transport via ABC system, periplasmatic | ATP [cytosol] + H2O [cytosol] + L-Methionine Sulfoxide [periplasm] -> ADP [cytosol] + H+ [cytosol] + L-Methionine Sulfoxide [cytosol] + phosphate [cytosol] | several | - | - | -
D-Methionine diffusion extracellular to periplasm | D-Methionine [extracellular space] <-> D-Methionine [periplasm] | several | - | - | -
D-methionine transport via ABC system, periplasmatic | ATP [cytosol] + H2O [cytosol] + D-Methionine [periplasm] -> ADP [cytosol] + H+ [cytosol] + D-Methionine [cytosol] + phosphate [cytosol] | several | - | - | -
L-methionine diffusion extracellular to periplasm | L-methionine [extracellular space] <-> L-methionine [periplasm] | several | - | - | -
L-methionine transport via ABC system, periplasmatic | ATP [cytosol] + H2O [cytosol] + L-methionine [periplasm] -> ADP [cytosol] + H+ [cytosol] + L-methionine [cytosol] + phosphate [cytosol] | several | - | - | -
magnesium diffusion extracellular to periplasm | magnesium [extracellular space] <-> magnesium [periplasm] | several | - | - | -
magnesium transport via ABC system, periplasmatic | ATP [cytosol] + H2O [cytosol] + magnesium [periplasm] -> ADP [cytosol] + H+ [cytosol] + magnesium [cytosol] + phosphate [cytosol] | several | - | - | -
magnesium transport in/out via permease (no H+), periplasmatic | magnesium [cytosol] <-> magnesium [periplasm] | several | - | - | -
Menaquinone Secretion/ Uptake (Menaquinone 8), periplasmatic | Menaquinone 8 [cytosol] <-> Menaquinone 8 [periplasm] | several | - | - | -
Menaquinone 8 diffusion extracellular to periplasm | Menaquinone 8 [extracellular space] <-> Menaquinone 8 [periplasm] | several | - | - | -
Mn2+ diffusion extracellular to periplasm | Mn2+ [extracellular space] <-> Mn2+ [periplasm] | several | - | - | -
manganese transport via ABC system, periplasmatic | ATP [cytosol] + H2O [cytosol] + Mn2+ [periplasm] -> ADP [cytosol] + H+ [cytosol] + Mn2+ [cytosol] + phosphate [cytosol] | several | - | - | -
manganese transport in via proton symport, periplasmatic | H+ [periplasm] + Mn2+ [periplasm] -> H+ [cytosol] + Mn2+ [cytosol] | several | - | - | -
D-Mannitol diffusion extracellular to periplasm | D-Mannitol [extracellular space] <-> D-Mannitol [periplasm] | several | - | - | -
mannitol transport via PEP:Pyr PTS, periplasmatic | D-Mannitol [periplasm] + Phosphoenolpyruvate [cytosol] -> D-Mannitol 1-phosphate [cytosol] + Pyruvate [cytosol] | several | - | - | -
Sodium diffusion extracellular to periplasm | Sodium [extracellular space] <-> Sodium [periplasm] | several | - | - | -
Sodium Proton Antiporter (H:Na Is 1:1), periplasmatic | H+ [periplasm] + Sodium [cytosol] <-> H+ [cytosol] + Sodium [periplasm] | several | - | - | -
Transport of Ammonium ion, periplasmatic | Ammonium [periplasm] <-> Ammonium [cytosol] | several | - | - | -
Ammonium diffusion extracellular to periplasm | Ammonium [extracellular space] <-> Ammonium [periplasm] | several | - | - | -
nickel diffusion extracellular to periplasm | nickel [extracellular space] <-> nickel [periplasm] | several | - | - | -
nickel transport via ABC system, periplasmatic | ATP [cytosol] + H2O [cytosol] + nickel [periplasm] -> ADP [cytosol] + H+ [cytosol] + nickel [cytosol] + phosphate [cytosol] | several | - | - | -
NMN diffusion extracellular to periplasm | NMN [extracellular space] <-> NMN [periplasm] | several | - | - | -
NMN permease, periplasmatic | NMN [periplasm] -> NMN [cytosol] | several | - | - | -
Nitrite diffusion extracellular to periplasm | Nitrite [extracellular space] <-> Nitrite [periplasm] | several | - | - | -
nitrite transport in via proton symport, irreversible, periplasmatic | H+ [periplasm] + Nitrite [periplasm] -> H+ [cytosol] + Nitrite [cytosol] | several | - | - | -
Nitrate diffusion extracellular to periplasm | Nitrate [extracellular space] <-> Nitrate [periplasm] | several | - | - | -
nitrate transport in via proton symport, periplasmatic | H+ [periplasm] + Nitrate [periplasm] -> H+ [cytosol] + Nitrate [cytosol] | several | - | - | -
O2 transport in via diffusion, periplasmatic | O2 [periplasm] -> O2 [cytosol] | several | - | - | -
O2 diffusion extracellular to periplasm | O2 [extracellular space] <-> O2 [periplasm] | several | - | - | -
octadecanoate (n-C18:0) diffusion extracellular to periplasm | octadecanoate (n-C18:0) [extracellular space] <-> octadecanoate (n-C18:0) [periplasm] | several | - | - | -
Octadecanoate transport via proton symport, periplasmatic | H+ [periplasm] + octadecanoate (n-C18:0) [periplasm] -> H+ [cytosol] + octadecanoate (n-C18:0) [cytosol] | several | - | - | -
Oxalate secretion by diffusion, periplasmatic | oxalate(2-) [cytosol] -> oxalate(2-) [periplasm] | several | - | - | -
oxalate(2-) diffusion extracellular to periplasm | oxalate(2-) [extracellular space] <-> oxalate(2-) [periplasm] | several | - | - | -
Lead diffusion extracellular to periplasm | Lead [extracellular space] <-> Lead [periplasm] | several | - | - | -
Lead (Pb+2) ABC transporter, periplasmatic | ATP [cytosol] + H2O [cytosol] + Lead [cytosol] -> ADP [cytosol] + H+ [cytosol] + Lead [periplasm] + phosphate [cytosol] | several | - | - | -
p-Cresol diffusion extracellular to periplasm | p-Cresol [extracellular space] <-> p-Cresol [periplasm] | several | - | - | -
p-cresol transport via proton symport, periplasmatic | H+ [periplasm] + p-Cresol [periplasm] <-> H+ [cytosol] + p-Cresol [cytosol] | several | - | - | -
Protoheme diffusion extracellular to periplasm | Protoheme [extracellular space] <-> Protoheme [periplasm] | several | - | - | -
Heme transport via ABC system, periplasmatic | ATP [cytosol] + H2O [cytosol] + Protoheme [periplasm] -> ADP [cytosol] + H+ [cytosol] + Protoheme [cytosol] + phosphate [cytosol] | several | - | - | -
L-phenylalanine diffusion extracellular to periplasm | L-phenylalanine [extracellular space] <-> L-phenylalanine [periplasm] | several | - | - | -
L-phenylalanine reversible transport via proton symport, periplasmatic | H+ [periplasm] + L-phenylalanine [periplasm] <-> H+ [cytosol] + L-phenylalanine [cytosol] | several | - | - | -
Pimelate diffusion extracellular to periplasm | Pimelate [extracellular space] <-> Pimelate [periplasm] | several | - | - | -
pimelate transport via diffusion, reversible, periplasmatic | Pimelate [periplasm] <-> Pimelate [cytosol] | several | - | - | -
phosphate transport via ABC system, periplasmatic | ATP [cytosol] + H2O [cytosol] + phosphate [periplasm] -> ADP [cytosol] + H+ [cytosol] + 2 phosphate [cytosol] | several | - | - | -
PIt6b irreversible, periplasmatic | H+ [periplasm] + phosphate [periplasm] -> H+ [cytosol] + phosphate [cytosol] | several | - | - | -
PIt7ir, periplasmatic | 3 Sodium [periplasm] + phosphate [periplasm] -> 3 Sodium [cytosol] + phosphate [cytosol] | several | - | - | -
hydrogenphosphate diffusion extracellular to periplasm | phosphate [extracellular space] <-> phosphate [periplasm] | several | - | - | -
(R)-Pantothenate diffusion extracellular to periplasm | (R)-Pantothenate [extracellular space] <-> (R)-Pantothenate [periplasm] | several | - | - | -
Pantothenate sodium symporter, periplasmatic | Sodium [periplasm] + (R)-Pantothenate [periplasm] -> Sodium [cytosol] + (R)-Pantothenate [cytosol] | several | - | - | -
Diphosphate exporter, periplasmatic | Diphosphate [cytosol] -> Diphosphate [periplasm] | several | - | - | -
Diphosphate diffusion extracellular to periplasm | Diphosphate [extracellular space] <-> Diphosphate [periplasm] | several | - | - | -
Phenylpropanoate diffusion extracellular to periplasm | Phenylpropanoate [extracellular space] <-> Phenylpropanoate [periplasm] | several | - | - | -
3-phenylpropionate transport via proton symport, reversible, periplasmatic | H+ [periplasm] + Phenylpropanoate [periplasm] <-> H+ [cytosol] + Phenylpropanoate [cytosol] | several | - | - | -
L-proline diffusion extracellular to periplasm | L-proline [extracellular space] <-> L-proline [periplasm] | several | - | - | -
Transport of Proline via Pat4, periplasmatic | L-proline [periplasm] <-> L-proline [cytosol] | several | - | - | -
L-proline transport via ABC system, periplasmatic | ATP [cytosol] + H2O [cytosol] + L-proline [periplasm] -> ADP [cytosol] + H+ [cytosol] + phosphate [cytosol] + L-proline [cytosol] | several | - | - | -
L proline transport in via proton symport, periplasmatic | H+ [periplasm] + L-proline [periplasm] -> H+ [cytosol] + L-proline [cytosol] | several | - | - | -
Na+/Proline-L Symporter, periplasmatic | Sodium [periplasm] + L-proline [periplasm] -> Sodium [cytosol] + L-proline [cytosol] | several | - | - | -
R406 diffusion extracellular to periplasm | R406 [extracellular space] <-> R406 [periplasm] | several | - | - | -
R788 (Fostamatinib) diffusion extracellular to periplasm | R788 (Fostamatinib) [extracellular space] <-> R788 (Fostamatinib) [periplasm] | several | - | - | -
D-ribose diffusion extracellular to periplasm | D-ribose [extracellular space] <-> D-ribose [periplasm] | several | - | - | -
D-ribose transport via ABC system, periplasmatic | ATP [cytosol] + H2O [cytosol] + D-ribose [periplasm] -> ADP [cytosol] + H+ [cytosol] + phosphate [cytosol] + D-ribose [cytosol] | several | 3.6.3.17 | - | -
D-ribose transport out via ABC system, periplasmatic | ATP [cytosol] + H2O [cytosol] + D-ribose [cytosol] -> ADP [cytosol] + H+ [cytosol] + phosphate [cytosol] + D-ribose [periplasm] | several | - | - | -
Salicin diffusion extracellular to periplasm | Salicin [extracellular space] <-> Salicin [periplasm] | several | - | - | -
salicin transport via PEP:Pyr PTS, periplasmatic | Phosphoenolpyruvate [cytosol] + Salicin [periplasm] -> Pyruvate [cytosol] + Salicin 6-phosphate [cytosol] | several | - | - | -
D-glucitol diffusion extracellular to periplasm | D-glucitol [extracellular space] <-> D-glucitol [periplasm] | several | - | - | -
D sorbitol transport via PEPPyr PTS, periplasmatic | Phosphoenolpyruvate [cytosol] + D-glucitol [periplasm] -> Pyruvate [cytosol] + D-Sorbitol 6-phosphate [cytosol] | several | - | - | -
D-serine diffusion extracellular to periplasm | D-serine [extracellular space] <-> D-serine [periplasm] | several | - | - | -
d_Serine transport via proton symport, periplasmatic | H+ [periplasm] + D-serine [periplasm] <-> H+ [cytosol] + D-serine [cytosol] | several | - | - | -
L-serine diffusion extracellular to periplasm | L-serine [extracellular space] <-> L-serine [periplasm] | several | - | - | -
Major Facilitator (Mfs) Tcdb:2.A.18.8.1, periplasmatic | H+ [periplasm] + L-serine [periplasm] -> H+ [cytosol] + L-serine [cytosol] | several | - | - | -
Major Facilitator (Mfs) Tcdb:2.A.1.44.1, periplasmatic | L-serine [periplasm] <-> L-serine [cytosol] | several | - | - | -
Siroheme diffusion extracellular to periplasm | Siroheme [extracellular space] <-> Siroheme [periplasm] | several | - | - | -
Siroheme transport via ABC system, periplasmatic | ATP [cytosol] + H2O [cytosol] + Siroheme [periplasm] -> ADP [cytosol] + H+ [cytosol] + phosphate [cytosol] + Siroheme [cytosol] | several | - | - | -
sulfate diffusion extracellular to periplasm | sulfate [extracellular space] <-> sulfate [periplasm] | several | - | - | -
sulfate transport in via proton symport, periplasmatic | H+ [periplasm] + sulfate [periplasm] <-> H+ [cytosol] + sulfate [cytosol] | several | - | - | -
sulfate transport via ABC system, periplasmatic | ATP [cytosol] + H2O [cytosol] + sulfate [periplasm] -> ADP [cytosol] + H+ [cytosol] + phosphate [cytosol] + sulfate [cytosol] | several | 3.6.3.25 | - | -
Spermidine diffusion extracellular to periplasm | Spermidine [extracellular space] <-> Spermidine [periplasm] | several | - | - | -
spermidine transport via ABC system, periplasmatic | ATP [cytosol] + H2O [cytosol] + Spermidine [periplasm] -> ADP [cytosol] + H+ [cytosol] + phosphate [cytosol] + Spermidine [cytosol] | several | 3.6.3.31 | - | -
spermidine excretion (cytosol to extracellular), periplasmatic | Spermidine [cytosol] -> Spermidine [periplasm] | several | - | - | -
Sucrose diffusion extracellular to periplasm | Sucrose [extracellular space] <-> Sucrose [periplasm] | several | - | - | -
sucrose transport via PEP:Pyr PTS, periplasmatic | Phosphoenolpyruvate [cytosol] + Sucrose [periplasm] -> Pyruvate [cytosol] + Sucrose 6-phosphate [cytosol] | several | - | - | -
Taurine diffusion extracellular to periplasm | Taurine [extracellular space] <-> Taurine [periplasm] | several | - | - | -
taurine transport via ABC system, periplasmatic | ATP [cytosol] + H2O [cytosol] + Taurine [periplasm] -> ADP [cytosol] + H+ [cytosol] + phosphate [cytosol] + Taurine [cytosol] | several | 3.6.3.36 | - | -
Taurocholate diffusion extracellular to periplasm | taurocholate [extracellular space] <-> taurocholate [periplasm] | several | - | - | -
taurochenodeoxycholate diffusion extracellular to periplasm | taurochenodeoxycholate [extracellular space] <-> taurochenodeoxycholate [periplasm] | several | - | - | -
Taurodeoxycholic acid diffusion extracellular to periplasm | Taurodeoxycholic acid [extracellular space] <-> Taurodeoxycholic acid [periplasm] | several | - | - | -
Thiamin diffusion extracellular to periplasm | Thiamin [extracellular space] <-> Thiamin [periplasm] | several | - | - | -
thiamine transport via ABC system, periplasmatic | ATP [cytosol] + H2O [cytosol] + Thiamin [periplasm] -> ADP [cytosol] + H+ [cytosol] + phosphate [cytosol] + Thiamin [cytosol] | several | - | - | -
L-threonine diffusion extracellular to periplasm | L-threonine [extracellular space] <-> L-threonine [periplasm] | several | - | - | -
L-threonine reversible transport via proton symport, periplasmatic | H+ [periplasm] + L-threonine [periplasm] <-> H+ [cytosol] + L-threonine [cytosol] | several | - | - | -
Trimethylamine N-oxide diffusion extracellular to periplasm | Trimethylamine N-oxide [extracellular space] <-> Trimethylamine N-oxide [periplasm] | several | - | - | -
trimethylamine diffusion extracellular to periplasm | trimethylamine [extracellular space] <-> trimethylamine [periplasm] | several | - | - | -
Trehalose diffusion extracellular to periplasm | Trehalose [extracellular space] <-> Trehalose [periplasm] | several | - | - | -
trehalose transport via PEP:Pyr PTS, periplasmatic | Phosphoenolpyruvate [cytosol] + Trehalose [periplasm] -> Pyruvate [cytosol] + alpha,alpha-Trehalose 6-phosphate [cytosol] | several | 2.7.1.69 | - | -
L-tryptophan diffusion extracellular to periplasm | L-tryptophan [extracellular space] <-> L-tryptophan [periplasm] | several | - | - | -
L-tryptophan reversible transport via proton symport, periplasmatic | H+ [periplasm] + L-tryptophan [periplasm] <-> H+ [cytosol] + L-tryptophan [cytosol] | several | - | - | -
thiosulfate(2-) diffusion extracellular to periplasm | thiosulfate(2-) [extracellular space] <-> thiosulfate(2-) [periplasm] | several | - | - | -
thiosulfate transport via ABC system, periplasmatic | ATP [cytosol] + H2O [cytosol] + thiosulfate(2-) [periplasm] -> ADP [cytosol] + H+ [cytosol] + phosphate [cytosol] + thiosulfate(2-) [cytosol] | several | 3.6.3.25 | - | -
tetradecanoate (n-C14:0) diffusion extracellular to periplasm | tetradecanoate (n-C14:0) [extracellular space] <-> tetradecanoate (n-C14:0) [periplasm] | several | - | - | -
Tetradecanoate transport via proton symport, periplasmatic | H+ [periplasm] + tetradecanoate (n-C14:0) [periplasm] -> H+ [cytosol] + tetradecanoate (n-C14:0) [cytosol] | several | - | - | -
L-tyrosine diffusion extracellular to periplasm | L-tyrosine [extracellular space] <-> L-tyrosine [periplasm] | several | - | - | -
L-tyrosine reversible transport via proton symport, periplasmatic | H+ [periplasm] + L-tyrosine [periplasm] <-> H+ [cytosol] + L-tyrosine [cytosol] | several | - | - | -
uracil diffusion extracellular to periplasm | uracil [extracellular space] <-> uracil [periplasm] | several | - | - | -
uracil transport in via proton symport, periplasmatic | H+ [periplasm] + uracil [periplasm] -> H+ [cytosol] + uracil [cytosol] | several | - | - | -
Urea diffusion extracellular to periplasm | Urea [extracellular space] <-> Urea [periplasm] | several | - | - | -
Urea Transport via Facilitate Diffusion, periplasmatic | Urea [periplasm] <-> Urea [cytosol] | several | - | - | -
L-valine diffusion extracellular to periplasm | L-valine [extracellular space] <-> L-valine [periplasm] | several | - | - | -
L-valine transport via ABC system, periplasmatic | ATP [cytosol] + H2O [cytosol] + L-valine [periplasm] -> ADP [cytosol] + H+ [cytosol] + phosphate [cytosol] + L-valine [cytosol] | several | - | - | -
L-valine reversible transport via proton symport, periplasmatic | H+ [periplasm] + L-valine [periplasm] <-> H+ [cytosol] + L-valine [cytosol] | several | - | - | -
L-Valine Transport in via Sodium Symport, periplasmatic | Sodium [periplasm] + L-valine [periplasm] -> Sodium [cytosol] + L-valine [cytosol] | several | - | - | -
Xanthine diffusion extracellular to periplasm | Xanthine [extracellular space] <-> Xanthine [periplasm] | several | - | - | -
xanthine transport in via proton symport, periplasmatic | H+ [periplasm] + Xanthine [periplasm] -> H+ [cytosol] + Xanthine [cytosol] | several | - | - | -
aldehydo-D-xylose diffusion extracellular to periplasm | aldehydo-D-xylose [extracellular space] <-> aldehydo-D-xylose [periplasm] | several | - | - | -
D-xylose transport via ABC system, periplasmatic | ATP [cytosol] + H2O [cytosol] + aldehydo-D-xylose [periplasm] -> ADP [cytosol] + H+ [cytosol] + phosphate [cytosol] + aldehydo-D-xylose [cytosol] | several | - | - | -
D-Xylose Reversible Transport, periplasmatic | aldehydo-D-xylose [periplasm] <-> aldehydo-D-xylose [cytosol] | several | - | - | -